One subsystem of AGORA2 Lachnospira nov ERR1204071, a genome-scale metabolic model of Lachnospira nov ERR1204071, version 2.01: 4 reactions and 5 genes.
Reactions are grouped by the subsystem they have in other AGORA2 strains.

1. Oxaloacetate Decarboxylase, EC 1.1.1.38, 1.1.1.40, 4.1.1.-, 4.1.1.3
   H+ + Oxaloacetate => CO2 + Pyruvate  (cytoplasm)
   Genes: ERR1204071.contigs.RAST.CDS.2300 or ERR1204071.contigs.RAST.CDS.2299
   KEGG R00219; MetaNetX MNXR102097

2. ATP:(R)-Glycerate 3-Phosphotransferase Ec:2.7.1.31
   ATP + D-glycerate => 3-Phospho-D-glycerate + ADP + H+  (cytoplasm)
   Genes: ERR1204071.contigs.RAST.CDS.948 or ERR1204071.contigs.RAST.CDS.2192
   MetaNetX MNXR2756

3. Isocitrate:NADP+ Oxidoreductase (Decarboxylating) Ec:1.1.1.42
   Isocitrate + NADP+ <=> oxalatosuccinate(3-) + H+ + NADPH  (cytoplasm)
   Genes: ERR1204071.contigs.RAST.CDS.968
   KEGG R01899; MetaNetX MNXR105340

4. Oxalosuccinate:NADP+ Oxidoreductase (Decarboxylating) Ec:1.1.1.42
   oxalatosuccinate(3-) + H+ => 2-Oxoglutarate + CO2  (cytoplasm)
   Genes: ERR1204071.contigs.RAST.CDS.968
   KEGG R00268; MetaNetX MNXR105305

Genes: ERR1204071.contigs.RAST.CDS.2300, ERR1204071.contigs.RAST.CDS.2299, ERR1204071.contigs.RAST.CDS.968, ERR1204071.contigs.RAST.CDS.948, ERR1204071.contigs.RAST.CDS.2192

Subsystem: Unassigned